EMBL GEMs Syntrophus gentianae DSM 8423: Nucleotide Metabolism
Organism: Syntrophus gentianae DSM 8423
3 reactions and 3 genes.
The model file names no subsystems; reactions are grouped by the subsystem or pathway that their identifiers have in BiGG, VMH, KEGG or MetaCyc, so a group may be only a fragment of its pathway.

1. Adenylate kinase (Inorganic triphosphate) (ADK2), EC 2.7.4.3
   AMP + Inorganic triphosphate <=> ADP + Diphosphate  (cytosol)
   Genes: WP_093883529.1

2. CMP deaminase (CMPDAi), EC 3.5.4.12
   CMP + H+ + H2O => Ammonium + UMP  (cytosol)
   Genes: WP_093884381.1

3. CTP synthase  NH3 (CTPS1), EC 6.3.4.2
   ATP + Ammonium + UTP => ADP + CTP + 2 H+ + Phosphate  (cytosol)
   Genes: WP_093882830.1

Genes: WP_093883529.1, WP_093884381.1, WP_093882830.1